Cell wall biosynthesis in Enterococcus faecalis T18
Subsystem of AGORA2 Enterococcus faecalis T18, a genome-scale metabolic model of Enterococcus faecalis T18, version 2.01. It holds 64 reactions and 30 genes.

reaction | equation | compartment | EC | gene rule | PMID
CDP-glycerol polyglycerophosphate glycerophosphotransferase | N-Acetyl-beta-D-mannosaminyl-1,4-N-acetyl-D- glucosaminyldiphosphoundecaprenol + 45 CDPglycerol <=> 45 CMP + 45 H+ + Prenol-45n teichoic acid | cytosol | - | WMY_RS08390 and WMY_RS13600 | -
D-alanine-polyphosphoribitol ligase | 45 D-alanine + 45 ATP + Prenol-45n teichoic acid => 45 AMP + 45 H2O + 45 Diphosphate + Prenol-45n teichoic acid-alanine substituted | cytosol | - | WMY_RS14620 and WMY_RS14625 and WMY_RS14630 and WMY_RS14615 | -
Teichoic acid D-alanine substituted export | Peptidoglycan polymer (n-1 subunits) + Prenol-45n teichoic acid-alanine substituted <=> glycerol teichoic acid (n=45), linked, D-ala substituted + Undecaprenyl phosphate | cytosol | - | (WMY_RS12500 or WMY_RS13565) and (WMY_RS13570 or WMY_RS12495) | -
UDP-N-acetylglucosamine:undecaprenylphosphate N-acetylglucosamine -1-phosphate transferase | UDP-N-acetyl-alpha-D-glucosamine(2-) + Undecaprenyl phosphate => UMP + Undecaprenyl diphospho N-acetyl-glucosamine | cytosol | 2.7.8.33 | WMY_RS12560 | -
Minor teichoic acid synthesis (n=30) | H2O + 30 UDP-N-acetyl-D-galactosamine(2-) + 30 UDPglucose <=> minor teichoic acid (acetylgalactosamine glucose phosphate, n=30) + 30 UDP + 30 UMP | cytosol | - | - | -
phospho-N-acetylmuramoyl-pentapeptide-transferase (gamma-glutamate) | UDP-N-acetylmuramoyl-L-alanyl-gamma-D-glutamyl-L-lysyl-D-alanyl-D-alanine + Undecaprenyl phosphate => Undecaprenyl-diphospho-N-acetylmuramoyl-L-alanyl-gamma-D-glutamyl-L-lysyl-D-alanyl-D-alanine + UMP | cytosol | 2.7.8.13 | WMY_RS07415 | -
UDP-N-acetylglucosamine-N-acetylmuramyl-(pentapeptide)pyrophosphoryl-undecaprenol N-acetylglucosamine transferase | Undecaprenyl-diphospho-N-acetylmuramoyl-L-alanyl-gamma-D-glutamyl-L-lysyl-D-alanyl-D-alanine + UDP-N-acetyl-alpha-D-glucosamine(2-) => H+ + Undecaprenyl-diphospho-N-acetylmuramoyl-(N-acetylglucosamine)-L-alanyl-gamma-D-glutamyl-L-lysyl-D-alanyl-D-alanine + UDP | cytosol | 2.4.1.227 | WMY_RS07425 | -
glutamine synthetase (uaaGgla) | ATP + Ammonium + Undecaprenyl-diphospho-N-acetylmuramoyl-(N-acetylglucosamine)-L-alanyl-gamma-D-glutamyl-L-lysyl-D-alanyl-D-alanine => ADP + H+ + phosphate + Undecaprenyl-diphospho-N-acetylmuramoyl-(N-acetylglucosamine)-L-alanyl-D-isoglutaminyl-L-lysyl-D-alanyl-D-alanine | cytosol | 6.3.1.2 | WMY_RS12385 | -
phospho-N-acetylmuramoyl-pentapeptide-transferase (meso-2,6-diaminopimelate) | Undecaprenyl phosphate + UDP-N-acetylmuramoyl-L-alanyl-D-glutamyl-meso-2,6-diaminopimeloyl-D-alanyl-D-alanine => Undecaprenyl-diphospho-N-acetylmuramoyl-L-alanyl-D-glutamyl-meso-2,6-diaminopimeloyl-D-alanyl-D-alanine + UMP | cytosol | 2.7.8.13 | WMY_RS07415 | -
UDP-N-acetylglucosamine-N-acetylmuramyl-(pentapeptide)pyrophosphoryl-undecaprenol N-acetylglucosamine transferase | UDP-N-acetyl-alpha-D-glucosamine(2-) + Undecaprenyl-diphospho-N-acetylmuramoyl-L-alanyl-D-glutamyl-meso-2,6-diaminopimeloyl-D-alanyl-D-alanine => H+ + Undecaprenyl-diphospho-N-acetylmuramoyl-(N-acetylglucosamine)-L-ala-D-glu-meso-2,6-diaminopimeloyl-D-ala-D-ala + UDP | cytosol | 2.4.1.227 | WMY_RS07425 | -
glutamine synthetase (uaagmda) | ATP + Ammonium + Undecaprenyl-diphospho-N-acetylmuramoyl-(N-acetylglucosamine)-L-ala-D-glu-meso-2,6-diaminopimeloyl-D-ala-D-ala => ADP + H+ + phosphate + Undecaprenyl-diphospho-N-acetylmuramoyl-(N-acetylglucosamine)-L-alanyl-D-glutaminyl-meso-2,6-diaminopimeloyl-D-alanyl-D-alanine | cytosol | 6.3.1.2 | WMY_RS12385 | -
Peptidoglycan subunit synthesis | Peptidoglycan polymer (n-1 subunits) + H+ + Undecaprenyl-diphospho-N-acetylmuramoyl-(N-acetylglucosamine)-L-ala-D-glu-meso-2,6-diaminopimeloyl-D-ala-D-ala => Peptidoglycan polymer (n subunits) + CO2 + Undecaprenyl diphosphate | cytosol | - | WMY_RS08270 or WMY_RS05610 or WMY_RS10760 | -
undecaprenyl-diphosphatase | H2O + Undecaprenyl diphosphate => H+ + phosphate + Undecaprenyl phosphate | cytosol | 3.6.1.27 | WMY_RS13365 | -
Teichoic acid glucose substituted export | Peptidoglycan polymer (n-1 subunits) + Prenol-45n teichoic acid-glucose substituted <=> glycerol teichoic acid (n=45), linked, glucose substituted + Undecaprenyl phosphate | cytosol | - | (WMY_RS12495 or WMY_RS13570) and (WMY_RS13565 or WMY_RS12500) | -
Teichoic acid unsubstituted export | Peptidoglycan polymer (n-1 subunits) + Prenol-45n teichoic acid <=> glycerol teichoic acid (n=45), linked, unsubstituted + Undecaprenyl phosphate | cytosol | - | (WMY_RS12500 or WMY_RS13565) and (WMY_RS13570 or WMY_RS12495) | -
Polyglycerol-phosphate alpha-glucosyltransferase | Prenol-45n teichoic acid + 45 UDPglucose <=> 45 H+ + Prenol-45n teichoic acid-glucose substituted + 45 UDP | cytosol | - | - | -
Ethanolamine ammonia-lyase | Ethanolamine => Acetaldehyde + Ammonium | cytosol | 4.3.1.7 | WMY_RS10235 or WMY_RS10230 | -
glucosamine-1-phosphate N-acetyltransferase | Acetyl-CoA + D-Glucosamine 1-phosphate => N-Acetyl-D-glucosamine 1-phosphate + CoA + H+ | cytosol | 2.3.1.157 | 1169296.3.96_5_4.peg | -
glutamine synthetase (uaaAgld) | ATP + Ammonium + Undecaprenyl-diphospho-N-acetylmuramoyl-(N-acetylglucosamine)-L-alanyl-D-glutamyl-L-lysyl-D-alanyl-D-alanine => ADP + H+ + phosphate + Undecaprenyl-diphospho-N-acetylmuramoyl-(N-acetylglucosamine)-L-alanyl-D-glutaminyl-L-lysyl-D-alanyl-D-alanine | cytosol | 6.3.1.2 | WMY_RS12385 | -
Hexadecanoyl(palmitoyl)-glycerol-3-phosphate O-acyltransferase | Glycerol 3-phosphate + fa6coa,Iso-C16:0 CoA Isohexadecanoyl-CoA <=> 1-hexadecanoyl-sn-glycerol 3-phosphate + CoA | cytosol | - | WMY_RS16220 and unknown gene | -
isoheptadecanoyl-UDP-glucosyltransferase (monoglucosyl) | 1,2-Diisoheptadecanoyl-sn-glycerol + UDPglucose <=> H+ + Monoglucosyl-1,2 diisoheptadecanoylglycerol + UDP | cytosol | - | - | -
isoheptadecanoyl-UDP-glucosyltransferase (diglucosyl) | Monoglucosyl-1,2 diisoheptadecanoylglycerol + UDPglucose <=> Diglucosyl-1,2 diisoheptadecanoylglycerol + H+ + UDP | cytosol | - | - | -
isoheptadecanoyl-lipoteichoic acid synthesis (n=24), linked, unsubstituted | 24 CDPglycerol + Diglucosyl-1,2 diisoheptadecanoylglycerol <=> 24 CMP + 24 H+ + Isoheptadecanoyllipoteichoic acid (n=24), linked, unsubstituted | cytosol | 2.7.8.12 | WMY_RS13600 | -
Isoheptadecanoyl-lipoteichoic acid synthesis n=24 linked glucose substituted | Isoheptadecanoyllipoteichoic acid (n=24), linked, unsubstituted + 24 UDPglucose <=> 24 H+ + Isoheptadecanoyllipoteichoic acid (n=24), linked, glucose substituted + 24 UDP | cytosol | - | - | -
Isoheptadecanoyl-lipoteichoic acid synthesis n=24 unlinked D-alanine substituted | 24 D-alanine + 24 ATP + Isoheptadecanoyllipoteichoic acid (n=24), linked, unsubstituted => 24 AMP + 24 H2O + Isoheptadecanoyllipoteichoic acid (n=24), linked, D-alanine substituted + 24 Diphosphate | cytosol | - | WMY_RS14615 | -
isoheptadecanoyl-lipoteichoic acid synthesis (n=24), linked, N-acetylglucosamine substituted | Isoheptadecanoyllipoteichoic acid (n=24), linked, unsubstituted + 24 UDP-N-acetyl-alpha-D-glucosamine(2-) <=> 24 H+ + Isoheptadecanoyllipoteichoic acid (n=24), linked, N-acetyl-D-glucosamine + 24 UDP | cytosol | 2.7.8.- | WMY_RS12560 | -
phosphoglucosamine mutase | D-Glucosamine 1-phosphate <=> D-Glucosamine 6-phosphate | cytosol | 5.4.2.10 | 1169296.3.1768_3.peg or 1169296.3.1952_3.peg or 1169296.3.449_3.peg | -
Stearoyl-glycerol-3-phosphate O-acyltransferase | Glycerol 3-phosphate + Stearoyl-CoA (n-C18:0CoA) => 1-octadecanoyl-sn-glycerol 3-phosphate + CoA | cytosol | - | WMY_RS16220 and unknown gene | -
Stearoyl-UDP-glucosyltransferase monoglucosyl | 1,2-Diacyl-sn-glycerol (dioctadecanoyl, n-C18:0) + UDPglucose => H+ + Monoglucosyl-1,2 distearoylglycerol + UDP | cytosol | - | - | -
Stearoyl-UDP-glucosyltransferase diglucosyl | Monoglucosyl-1,2 distearoylglycerol + UDPglucose => Diglucosyl-1,2 distearoylglycerol + H+ + UDP | cytosol | - | - | -
stearoyl-lipoteichoic acid synthesis (n=24), linked, unsubstituted | 24 CDPglycerol + Diglucosyl-1,2 distearoylglycerol <=> 24 CMP + 24 H+ + Stearoyllipoteichoic acid (n=24), linked, unsubstituted | cytosol | 2.7.8.12 | WMY_RS13600 | -
Stearoyl-lipoteichoic acsd synthesis n=24 linked glucose substituted | Stearoyllipoteichoic acid (n=24), linked, unsubstituted + 24 UDPglucose <=> 24 H+ + Stearoyllipoteichoic acid (n=24), linked, glucose substituted + 24 UDP | cytosol | - | - | -
Stearoyl-lipoteichoic acid synthesis n=24 unlinked D-alanine substituted | 24 D-alanine + 24 ATP + Stearoyllipoteichoic acid (n=24), linked, unsubstituted => 24 AMP + 24 H2O + 24 Diphosphate + Stearoyllipoteichoic acid (n=24), linked, D-alanine substituted | cytosol | - | WMY_RS14615 | -
stearoyl-lipoteichoic acid synthesis (n=24), linked, N-acetylglucosamine substituted | Stearoyllipoteichoic acid (n=24), linked, unsubstituted + 24 UDP-N-acetyl-alpha-D-glucosamine(2-) <=> 24 H+ + Stearoyllipoteichoic acid (n=24), linked, N-acetyl-D-glucosamine + 24 UDP | cytosol | 2.7.8.- | WMY_RS12560 | -
Tetradecanoyl-CoA(myristoyl)-glycerol-3-phosphate O-acyltransferase | Glycerol 3-phosphate + Tetradecanoyl-CoA (n-C14:0CoA) <=> 1-tetradecanoyl-sn-glycerol 3-phosphate + CoA | cytosol | - | WMY_RS16220 and unknown gene | -
DTDP-4-Dehydrorhamnose 3, 5-Epimerase | dTDP-4-dehydro-6-deoxy-alpha-D-glucose(2-) => dTDP-4-dehydro-6-deoxy-L-mannose(2-) | cytosol | 5.1.3.13 | WMY_RS12535 | -
myristoyl-lipoteichoic acid synthesis (n=24), linked, unsubstituted | 24 CDPglycerol + Diglucosyl-1,2 dimyristoylglycerol <=> 24 CMP + 24 H+ + Myristoyllipoteichoic acid (n=24), linked, unsubstituted | cytosol | 2.7.8.12 | WMY_RS13600 | -
Myristoyl-lipoteichoic acid synthesis n=24 unlinked D-alanine substituted | 24 D-alanine + 24 ATP + Myristoyllipoteichoic acid (n=24), linked, unsubstituted => 24 AMP + 24 H2O + Myristoyllipoteichoic acid (n=24), linked, D-alanine substituted + 24 Diphosphate | cytosol | - | WMY_RS14615 | -
myristoyl-lipoteichoic acid synthesis (n=24), linked, N-acetylglucosamine substituted | Myristoyllipoteichoic acid (n=24), linked, unsubstituted + 24 UDP-N-acetyl-alpha-D-glucosamine(2-) <=> 24 H+ + Myristoyllipoteichoic acid (n=24), linked, N-acetyl-D-glucosamine + 24 UDP | cytosol | 2.7.8.- | WMY_RS12560 | -
palmitoyl-lipoteichoic acid synthesis (n=24), linked, unsubstituted | 24 CDPglycerol + Diglucosyl-1,2 dipalmitoylglycerol <=> 24 CMP + 24 H+ + Palmitoyllipoteichoic acid (n=24), linked, unsubstituted | cytosol | 2.7.8.12 | WMY_RS13600 | -
Palmitoyl-lipoteichoic acid synthesis n=24 unlinked D-alanine substituted | 24 D-alanine + 24 ATP + Palmitoyllipoteichoic acid (n=24), linked, unsubstituted => 24 AMP + 24 H2O + Palmitoyllipoteichoic acid (n=24), linked, D-alanine substituted + 24 Diphosphate | cytosol | - | WMY_RS14615 | -
palmitoyl-lipoteichoic acid synthesis (n=24), linked, N-acetylglucosamine substituted | Palmitoyllipoteichoic acid (n=24), linked, unsubstituted + 24 UDP-N-acetyl-alpha-D-glucosamine(2-) <=> 24 H+ + Palmitoyllipoteichoic acid (n=24), linked, N-acetyl-D-glucosamine + 24 UDP | cytosol | 2.7.8.- | WMY_RS12560 | -
anteisopentadecanoyl-lipoteichoic acid synthesis (n=24), linked, unsubstituted | 24 CDPglycerol + Diglucosyl-1,2 dianteisopentadecanoylglycerol <=> Anteisopentadecanoyllipoteichoic acid (n=24), linked, unsubstituted + 24 CMP + 24 H+ | cytosol | 2.7.8.12 | WMY_RS13600 | -
Anteisopentadecanoyl-lipoteichoic acid synthesis n=24 unlinked D-alanine substituted | Anteisopentadecanoyllipoteichoic acid (n=24), linked, unsubstituted + 24 D-alanine + 24 ATP => Anteisopentadecanoyllipoteichoic acid (n=24), linked, D-alanine substituted + 24 AMP + 24 H2O + 24 Diphosphate | cytosol | - | WMY_RS14615 | -
anteisopentadecanoyl-lipoteichoic acid synthesis (n=24), linked, N-acetylglucosamine substituted | Anteisopentadecanoyllipoteichoic acid (n=24), linked, unsubstituted + 24 UDP-N-acetyl-alpha-D-glucosamine(2-) <=> Anteisopentadecanoyllipoteichoic acid (n=24), linked, N-acetyl-D-glucosamine + 24 H+ + 24 UDP | cytosol | 2.7.8.- | WMY_RS12560 | -
anteisoheptadecanoyl-lipoteichoic acid synthesis (n=24), linked, unsubstituted | 24 CDPglycerol + Diglucosyl-1,2 dianteisoheptadecanoylglycerol <=> Anteisoheptadecanoyllipoteichoic acid (n=24), linked, unsubstituted + 24 CMP + 24 H+ | cytosol | 2.7.8.12 | WMY_RS13600 | -
Anteisoheptadecanoyl-lipoteichoic acid synthesis n=24 linked glucose substituted | Anteisoheptadecanoyllipoteichoic acid (n=24), linked, unsubstituted + 24 UDPglucose <=> Anteisoheptadecanoyllipoteichoic acid (n=24), linked, glucose substituted + 24 H+ + 24 UDP | cytosol | - | - | -
Anteisoheptadecanoyl-lipoteichoic acid synthesis n=24 unlinked D-alanine substituted | Anteisoheptadecanoyllipoteichoic acid (n=24), linked, unsubstituted + 24 D-alanine + 24 ATP => Anteisoheptadecanoyllipoteichoic acid (n=24), linked, D-alanine substituted + 24 AMP + 24 H2O + 24 Diphosphate | cytosol | - | WMY_RS14615 | -
anteisoheptadecanoyl-lipoteichoic acid synthesis (n=24), linked, N-acetylglucosamine substituted | Anteisoheptadecanoyllipoteichoic acid (n=24), linked, unsubstituted + 24 UDP-N-acetyl-alpha-D-glucosamine(2-) <=> Anteisoheptadecanoyllipoteichoic acid (n=24), linked, N-acetyl-D-glucosamine + 24 H+ + 24 UDP | cytosol | 2.7.8.- | WMY_RS12560 | -
isotetradecanoyl-lipoteichoic acid synthesis (n=24), linked, unsubstituted | 24 CDPglycerol + Diglucosyl-1,2 diisotetradecanoylglycerol <=> 24 CMP + 24 H+ + Isotetradecanoyllipoteichoic acid (n=24), linked, unsubstituted | cytosol | 2.7.8.12 | WMY_RS13600 | -
Isotetradecanoyl-lipoteichoic acid synthesis n=24 unlinked D-alanine substituted | 24 D-alanine + 24 ATP + Isotetradecanoyllipoteichoic acid (n=24), linked, unsubstituted => 24 AMP + 24 H2O + Isotetradecanoyllipoteichoic acid (n=24), linked, D-alanine substituted + 24 Diphosphate | cytosol | - | WMY_RS14615 | -
isotetradecanoyl-lipoteichoic acid synthesis (n=24), linked, N-acetylglucosamine substituted | Isotetradecanoyllipoteichoic acid (n=24), linked, unsubstituted + 24 UDP-N-acetyl-alpha-D-glucosamine(2-) <=> 24 H+ + Isotetradecanoyllipoteichoic acid (n=24), linked, N-acetyl-D-glucosamine + 24 UDP | cytosol | 2.7.8.- | WMY_RS12560 | -
isopentadecanoyl-lipoteichoic acid synthesis (n=24), linked, unsubstituted | 24 CDPglycerol + Diglucosyl-1,2 diisopentadecanoylglycerol <=> 24 CMP + 24 H+ + Isopentadecanoyllipoteichoic acid (n=24), linked, unsubstituted | cytosol | 2.7.8.12 | WMY_RS13600 | -
Isopentadecanoyl-lipoteichoic acid synthesis n=24 unlinked D-alanine substituted | 24 D-alanine + 24 ATP + Isopentadecanoyllipoteichoic acid (n=24), linked, unsubstituted => 24 AMP + 24 H2O + Isopentadecanoyllipoteichoic acid (n=24), linked, D-alanine substituted + 24 Diphosphate | cytosol | - | WMY_RS14615 | -
isopentadecanoyl-lipoteichoic acid synthesis (n=24), linked, N-acetylglucosamine substituted | Isopentadecanoyllipoteichoic acid (n=24), linked, unsubstituted + 24 UDP-N-acetyl-alpha-D-glucosamine(2-) <=> 24 H+ + Isopentadecanoyllipoteichoic acid (n=24), linked, N-acetyl-D-glucosamine + 24 UDP | cytosol | 2.7.8.- | WMY_RS12560 | -
isohexadecanoyl-lipoteichoic acid synthesis (n=24), linked, unsubstituted | 24 CDPglycerol + Diglucosyl-1,2 diisohexadecanoylglycerol <=> 24 CMP + 24 H+ + Isohexadecanoyllipoteichoic acid (n=24), linked, unsubstituted | cytosol | 2.7.8.12 | WMY_RS13600 | -
Isohexadecanoyl-lipoteichoic acid synthesis n=24 unlinked D-alanine substituted | 24 D-alanine + 24 ATP + Isohexadecanoyllipoteichoic acid (n=24), linked, unsubstituted => 24 AMP + 24 H2O + Isohexadecanoyllipoteichoic acid (n=24), linked, D-alanine substituted + 24 Diphosphate | cytosol | - | WMY_RS14615 | -
isohexadecanoyl-lipoteichoic acid synthesis (n=24), linked, N-acetylglucosamine substituted | Isohexadecanoyllipoteichoic acid (n=24), linked, unsubstituted + 24 UDP-N-acetyl-alpha-D-glucosamine(2-) <=> 24 H+ + Isohexadecanoyllipoteichoic acid (n=24), linked, N-acetyl-D-glucosamine + 24 UDP | cytosol | 2.7.8.- | WMY_RS12560 | -
UDP-N-acetylenolpyruvoylglucosamine reductase | H+ + NADPH + UDP-N-acetyl-3-O-(1-carboxyvinyl)-D-glucosamine => NADP+ + UDP-N-acetylmuramate | cytosol | 1.1.1.158 | WMY_RS14555 | -
UDP-N-acetylmuramoyl-L-alanine synthetase | L-alanine + ATP + UDP-N-acetylmuramate => ADP + H+ + phosphate + UDP-N-acetylmuramoyl-L-alanine | cytosol | 6.3.2.8 | WMY_RS11455 | -
UDP-N-acetylmuramoyl-L-alanyl-D-glutamate synthetase | ATP + D-Glutamate + UDP-N-acetylmuramoyl-L-alanine => ADP + H+ + phosphate + UDP-N-acetylmuramoyl-L-alanyl-D-glutamate | cytosol | 6.3.2.9 | WMY_RS07420 | -
UDP-N-acetylmuramoyl-L-alanyl-D-glutamyl-meso-2,6-diaminopimelate synthetase | meso-2,6-Diaminoheptanedioate + ATP + UDP-N-acetylmuramoyl-L-alanyl-D-glutamate => ADP + H+ + phosphate + UDP-N-acetylmuramoyl-L-alanyl-D-gamma-glutamyl-meso-2,6-diaminopimelate | cytosol | 6.3.2.13 | - | -
UDP-N-acetylmuramoyl-L-alanyl-D-glutamyl-meso-2,6-diaminopimeloyl-D-alanyl-D-alanine synthetase | D-Alanyl-D-alanine + ATP + UDP-N-acetylmuramoyl-L-alanyl-D-gamma-glutamyl-meso-2,6-diaminopimelate => ADP + H+ + phosphate + UDP-N-acetylmuramoyl-L-alanyl-D-glutamyl-meso-2,6-diaminopimeloyl-D-alanyl-D-alanine | cytosol | 6.3.2.15 | - | -
Undecaprenyl diphosphate synthase | Farnesyl diphosphate + 8 Isopentenyl diphosphate => 8 Diphosphate + Undecaprenyl diphosphate | cytosol | 2.5.1.31 | WMY_RS13610 | -